Riboflavin metabolism in Thiobacillus denitrificans ATCC 25259
Subsystem of Seed292415_3_SEED_model (MedicineAndTheMicrobiome/AnalysisTools), a genome-scale metabolic model of Thiobacillus denitrificans ATCC 25259. It holds 9 reactions and 6 genes.
The model file names no subsystems; reactions are grouped by the subsystem or pathway that their identifiers have in BiGG, VMH, KEGG or MetaCyc, so a group may be only a fragment of its pathway.

reaction | equation | compartment | EC | gene rule | PMID
rxn05039_c0: pyrimidine phosphatase | 5-Amino-6--5-phosphoribitylaminouracil + H2O => H+ + 4--1-D-Ribitylamino-5-aminouracil + Phosphate | cytosol | 3.1.3.- | 0000000.0.peg.0 | -
rxn03080_c0: 6,7-Dimethyl-8-(1-D-ribityl)lumazine:6,7-dimethyl-8-(1-D-ribityl) | 4--1-D-Ribitylamino-5-aminouracil + 3-4-dihydroxy-2-butanone4-phosphate <=> 6-7-Dimethyl-8--1-D-ribityllumazine + H+ + 2 H2O + Phosphate | cytosol | 2.5.1.9 | 0000000.0.peg.2080 | -
rxn00048_c0: 6,7-Dimethyl-8-(1-D-ribityl)lumazine:6,7-dimethyl-8-(1-D-ribityl) | 2 6-7-Dimethyl-8--1-D-ribityllumazine => 4--1-D-Ribitylamino-5-aminouracil + Riboflavin | cytosol | 2.5.1.9 | 0000000.0.peg.2078 | -
rxn00392_c0: ATP:riboflavin 5'-phosphotransferase | ATP + Riboflavin <=> FMN + ADP | cytosol | 2.7.1.26 | 0000000.0.peg.1953 | -
rxn00122_c0: ATP:FMN adenylyltransferase | ATP + FMN => FAD + PPi | cytosol | 2.7.7.2 | 0000000.0.peg.1953 | -
rxn02474_c0: 5-amino-6-(5-phosphoribitylamino)uracil:NADP+ 1'-oxidoreductase | 5-Amino-6--5-phosphoribitylaminouracil + NADP <=> H+ + 5-Amino-6--5-phosphoribosylaminouracil + NADPH | cytosol | 1.1.1.193 | 0000000.0.peg.1703 | -
rxn05040_c0: 3,4-Dihydroxy-2-butanone 4-phosphate synthase | D-Ribulose5-phosphate => H+ + 3-4-dihydroxy-2-butanone4-phosphate + Formate | cytosol | 4.1.99.12 | 0000000.0.peg.2079 | -
rxn00300_c0: GTP 7,8-8,9-dihydrolase (pyrophosphate-forming) | 3 H2O + GTP => 2,5-Diamino-6-(5'-phosphoribosylamino)-4-pyrimidineone + H+ + PPi + Formate | cytosol | 3.5.4.25 | 0000000.0.peg.2079 | -
rxn02475_c0: 2,5-Diamino-6-hydroxy-4-(5-phosphoribosylamino)-pyrimidine | 2,5-Diamino-6-(5'-phosphoribosylamino)-4-pyrimidineone + H+ + H2O => 5-Amino-6--5-phosphoribosylaminouracil + NH3 | cytosol | 3.5.4.26 | 0000000.0.peg.1703 | -